Pathway: Metabolic pathways - Polaromonas sp. Pch-P (part 8 of 8)
KEGG pathway poo01100
Organism: Polaromonas sp. Pch-P (Prokaryotes > Bacteria > Betaproteobacteria > Polaromonas)
Projected from a reference pathway through KEGG orthologs, so not all of it need apply to this organism.

[Further reactions]
R-S-Cysteinylglycine <=> S-Substituted L-cysteine. R-S-Cysteinylglycine + H2O <=> S-Substituted L-cysteine + Glycine (R04951, EC 3.4.11.1, 3.4.11.2). Catalysed by leucyl aminopeptidase: F7R28_14305; aminopeptidase N: pepN.
Glutathione disulfide <=> Glutathione. 2 Glutathione + NADP+ <=> Glutathione disulfide + NADPH + H+ (R00115, EC 1.8.1.7). Catalysed by glutathione reductase (NADPH): gorA (F7R28_05300).
Glutathione <=> 5-Oxoproline + Cys-Gly. Glutathione <=> Cys-Gly + 5-Oxoproline (R11861, EC 4.3.2.7). Catalysed by glutathione-specific gamma-glutamylcyclotransferase: F7R28_17960.
Glutathione disulfide <=> Glutathione. Hydrogen peroxide + 2 Glutathione <=> Glutathione disulfide + 2 H2O (R00274, EC 1.11.1.9). Catalysed by glutathione peroxidase: F7R28_01585, F7R28_03595.
Glutathione disulfide <=> Glutathione. 2 Glutathione + ROOH <=> Glutathione disulfide + H2O + ROH (R12578, EC 1.11.1.27). Catalysed by glutathione-dependent peroxiredoxin: F7R28_12305; glutaredoxin/glutathione-dependent peroxiredoxin: F7R28_04010.
L-Fuculose 1-phosphate <=> Glycerone phosphate. L-Fuculose 1-phosphate <=> Glycerone phosphate + (S)-Lactaldehyde (R02262, EC 4.1.2.17). Catalysed by L-fuculose-phosphate aldolase: F7R28_02615.
L-Fucose <=> L-Fucono-1,5-lactone. L-Fucose + NAD+ <=> L-Fucono-1,5-lactone + NADH + H+ (R08926, EC 1.1.1.122). Catalysed by D-threo-aldose 1-dehydrogenase: F7R28_15245.
L-Fucono-1,5-lactone <=> L-Fuconate. L-Fucono-1,5-lactone + H2O <=> L-Fuconate (R10689, EC 3.1.1.120). Catalysed by L-fucono-1,5-lactonase: F7R28_15240.
Nitroalkane <=> Nitrite. Ethylnitronate + Oxygen + Reduced FMN <=> Acetaldehyde + Nitrite + FMN + H2O (R00025, EC 1.13.12.16). Catalysed by nitronate monooxygenase: F7R28_16250.
Peptide <=> L-Proline. Peptide + H2O <=> L-Proline + Peptide (R00135, EC 3.4.11.5). Catalysed by proline iminopeptidase: pip (F7R28_08600).
(R)-Malate <=> Pyruvate. (R)-Malate + NAD+ <=> Pyruvate + CO2 + NADH + H+ (R00215, EC 1.1.1.83). Catalysed by tartrate dehydrogenase/decarboxylase / D-malate dehydrogenase: F7R28_15850.
4-Hydroxy-2-oxoglutarate <=> Glyoxylate. 4-Hydroxy-2-oxoglutarate <=> Pyruvate + Glyoxylate (R00470, EC 4.1.3.42). Catalysed by 2-dehydro-3-deoxyphosphogluconate aldolase / (4S)-4-hydroxy-2-oxoglutarate aldolase: eda.
L-Asparagine <=> L-Aspartate. L-Asparagine + H2O <=> L-Aspartate + Ammonia (R00485, EC 3.5.1.1, 3.5.1.38). Catalysed by L-asparaginase: F7R28_12990, F7R28_19030; glutamin-(asparagin-)ase: F7R28_00275.
Formamide <=> Ammonia. Formamide + H2O <=> Formate + Ammonia (R00524, EC 3.5.1.49). Catalysed by formamidase: F7R28_08310.
ITP <=> IMP. ITP + H2O <=> IMP + Diphosphate (R00720, EC 3.6.1.66). Catalysed by XTP/dITP diphosphohydrolase: rdgB.
ITP <=> IDP. ATP + IDP <=> ADP + ITP (R00722, EC 2.7.4.6). Catalysed by nucleoside-diphosphate kinase: F7R28_12510.
Ethanol <=> Acetaldehyde. Ethanol + NAD+ <=> Acetaldehyde + NADH + H+ (R00754, EC 1.1.1.1). Catalysed by S-(hydroxymethyl)glutathione dehydrogenase / alcohol dehydrogenase: F7R28_16200.
D-Ribose <=> D-Ribose 5-phosphate. ATP + D-Ribose <=> ADP + D-Ribose 5-phosphate (R01051, EC 2.7.1.15). Catalysed by ribokinase: F7R28_15280.
ADP-ribose <=> D-Ribose 5-phosphate. ADP-ribose + H2O <=> AMP + D-Ribose 5-phosphate (R01054, EC 3.6.1.13, 3.6.1.-). Catalysed by ADP-ribose diphosphatase: F7R28_16775.
O-Acetyl-L-homoserine <=> L-Homocysteine. O-Acetyl-L-homoserine + Hydrogen sulfide <=> L-Homocysteine + Acetate (R01287, EC 2.5.1.49). Catalysed by O-acetylhomoserine (thiol)-lyase: F7R28_09735.
Acyl-[acyl-carrier protein] <=> trans-2,3-Dehydroacyl-[acyl-carrier protein]. Acyl-[acyl-carrier protein] + NADP+ <=> trans-2,3-Dehydroacyl-[acyl-carrier protein] + NADPH + H+ (R01404, EC 1.3.1.10). Catalysed by enoyl-[acyl-carrier protein] reductase I: fabI.
5-Methylcytosine <=> Thymine. 5-Methylcytosine + H2O <=> Thymine + Ammonia (R01411, EC 3.5.4.1). Catalysed by cytosine/creatinine deaminase: F7R28_13220.
Cob(I)alamin <=> Cobamide coenzyme. ATP + Cob(I)alamin <=> Triphosphate + Cobamide coenzyme (R01492, EC 2.5.1.17). Catalysed by cob(I)alamin adenosyltransferase: F7R28_02990; cob(I)alamin adenosyltransferase: cobO.
Deoxycytidine <=> dCMP. dCMP + H2O <=> Deoxycytidine + Orthophosphate (R01664, EC 3.1.3.5). Catalysed by 5'-nucleotidase: F7R28_07430, F7R28_20610; 5'/3'-nucleotidase: surE.
Pyridoxal <=> Pyridoxamine. Pyridoxamine + H2O + Oxygen <=> Pyridoxal + Ammonia + Hydrogen peroxide (R01710, EC 1.4.3.5). Catalysed by pyridoxamine 5'-phosphate oxidase: pdxH.
Pyridoxal <=> Pyridoxine. Pyridoxine + Oxygen <=> Pyridoxal + Hydrogen peroxide (R01711, EC 1.4.3.5). Catalysed by pyridoxamine 5'-phosphate oxidase: pdxH.
(R)-S-Lactoylglutathione <=> (R)-Lactate. (R)-S-Lactoylglutathione + H2O <=> Glutathione + (R)-Lactate (R01736, EC 3.1.2.6). Catalysed by hydroxyacylglutathione hydrolase: gloB (F7R28_14965).
2-Keto-D-gluconic acid <=> D-Gluconic acid. D-Gluconic acid + NADP+ <=> 2-Keto-D-gluconic acid + NADPH + H+ (R01739, EC 1.1.1.215). Catalysed by glyoxylate/hydroxypyruvate/2-ketogluconate reductase: F7R28_15905.
O-Acetyl-L-homoserine <=> L-Homoserine. Acetyl-CoA + L-Homoserine <=> CoA + O-Acetyl-L-homoserine (R01776, EC 2.3.1.31). Catalysed by homoserine O-acetyltransferase/O-succinyltransferase: F7R28_02500.
O-Acetyl-L-homoserine <=> L-Homocysteine. O-Acetyl-L-homoserine + Thiosulfate + Thioredoxin + H+ <=> L-Homocysteine + Sulfite + Thioredoxin disulfide + Acetate (R02026). Catalysed by O-acetylhomoserine (thiol)-lyase: F7R28_09735.
Imidazole-4-acetaldehyde <=> Imidazole-4-acetate. Imidazole-4-acetaldehyde + NAD+ + H2O <=> Imidazole-4-acetate + NADH + H+ (R04065, EC 1.2.1.3). Catalysed by aldehyde dehydrogenase (NAD+): F7R28_14095, F7R28_14905.
Arachidonate <=> Phosphatidylcholine. Phosphatidylcholine + H2O <=> 1-Acyl-sn-glycero-3-phosphocholine + Arachidonate (R01317, EC 3.1.1.4). Catalysed by phospholipase A1/A2: F7R28_00695.
Nicotinamide-beta-riboside <=> Nicotinamide D-ribonucleotide. Nicotinamide D-ribonucleotide + H2O <=> Nicotinamide-beta-riboside + Orthophosphate (R02323, EC 3.1.3.5). Catalysed by 5'-nucleotidase: F7R28_07430, F7R28_20610; 5'/3'-nucleotidase: surE.
Nicotinamide D-ribonucleotide <=> NAD+. ATP + Nicotinamide D-ribonucleotide <=> Diphosphate + NAD+ (R00137, EC 2.7.7.1, 2.7.7.18). Catalysed by nicotinate-nucleotide adenylyltransferase: nadD; bifunctional NMN adenylyltransferase/nudix hydrolase: F7R28_16050.
Nicotinamide D-ribonucleotide <=> Nicotinate D-ribonucleotide. Nicotinamide D-ribonucleotide + H2O <=> Nicotinate D-ribonucleotide + Ammonia (R02322, EC 3.5.1.42). Catalysed by nicotinamide-nucleotide amidase: F7R28_00990.
2-Dehydro-3-deoxy-L-rhamnonate <=> 2,4-Diketo-3-deoxy-L-fuconate. 2-Dehydro-3-deoxy-L-rhamnonate + NAD+ <=> 2,4-Diketo-3-deoxy-L-fuconate + NADH + H+ (R11339, EC 1.1.1.401). Catalysed by 2-dehydro-3-deoxy-L-rhamnonate dehydrogenase (NAD+): F7R28_06085.
2,4-Diketo-3-deoxy-L-fuconate <=> (S)-Lactate. 2,4-Diketo-3-deoxy-L-fuconate + H2O <=> (S)-Lactate + Pyruvate (R10691, EC 3.7.1.26). Catalysed by 2,4-didehydro-3-deoxy-L-rhamnonate hydrolase: F7R28_06090.
Deoxyuridine <=> dUMP. dUMP + H2O <=> Deoxyuridine + Orthophosphate (R02102, EC 3.1.3.5). Catalysed by 5'-nucleotidase: F7R28_07430, F7R28_20610; 5'/3'-nucleotidase: surE.
(R)-Lactaldehyde <=> Methylglyoxal. (R)-Lactaldehyde + NAD+ <=> Methylglyoxal + NADH + H+ (R02527, EC 1.1.1.79). Catalysed by glyoxylate/hydroxypyruvate reductase: F7R28_00085.
(R)-S-Lactoylglutathione <=> Methylglyoxal. (R)-S-Lactoylglutathione <=> Glutathione + Methylglyoxal (R02530, EC 4.4.1.5). Catalysed by lactoylglutathione lyase: F7R28_11160, gloA (F7R28_17940).
beta-D-Fructose 6-phosphate <=> alpha-D-Glucose 6-phosphate. alpha-D-Glucose 6-phosphate <=> beta-D-Fructose 6-phosphate (R02740, EC 5.3.1.9). Catalysed by glucose-6-phosphate isomerase: F7R28_20525.
2-Deoxy-D-ribose 5-phosphate <=> Deoxyribose. 2-Deoxy-D-ribose 5-phosphate + ADP <=> Deoxyribose + ATP (R02750, EC 2.7.1.15). Catalysed by ribokinase: F7R28_15280.
3-Oxoacyl-[acyl-carrier protein] <=> (3R)-3-Hydroxyacyl-[acyl-carrier protein]. (3R)-3-Hydroxyacyl-[acyl-carrier protein] + NADP+ <=> 3-Oxoacyl-[acyl-carrier protein] + NADPH + H+ (R02767, EC 1.1.1.100). Catalysed by 3-oxoacyl-[acyl-carrier protein] reductase: F7R28_03110, fabG, F7R28_14910, F7R28_17475, F7R28_19210.
(3R)-3-Hydroxyacyl-[acyl-carrier protein] <=> trans-2,3-Dehydroacyl-[acyl-carrier protein]. (3R)-3-Hydroxyacyl-[acyl-carrier protein] <=> trans-2,3-Dehydroacyl-[acyl-carrier protein] + H2O (R10208, EC 4.2.1.59). Catalysed by 3-hydroxyacyl-[acyl-carrier-protein] dehydratase: fabZ.
UDP-N-acetylmuramoyl-L-alanine <=> UDP-N-acetylmuramoyl-L-alanyl-D-glutamate. ATP + UDP-N-acetylmuramoyl-L-alanine + D-Glutamate <=> ADP + Orthophosphate + UDP-N-acetylmuramoyl-L-alanyl-D-glutamate (R02783, EC 6.3.2.9). Catalysed by UDP-N-acetylmuramoylalanine--D-glutamate ligase: F7R28_06520.
UDP-N-acetylmuramoyl-L-alanyl-gamma-D-glutamyl-L-lysine <=> UDPMurNAc(oyl-L-Ala-D-gamma-Glu-L-Lys-D-Ala-D-Ala). ATP + UDP-N-acetylmuramoyl-L-alanyl-gamma-D-glutamyl-L-lysine + D-Alanyl-D-alanine <=> ADP + Orthophosphate + UDPMurNAc(oyl-L-Ala-D-gamma-Glu-L-Lys-D-Ala-D-Ala) (R04573, EC 6.3.2.10). Catalysed by UDP-N-acetylmuramoyl-tripeptide--D-alanyl-D-alanine ligase: murF.
UDPMurNAc(oyl-L-Ala-D-gamma-Glu-L-Lys-D-Ala-D-Ala) <=> MurAc(oyl-L-Ala-D-gamma-Glu-L-Lys-D-Ala-D-Ala)-diphospho-undecaprenol. UDPMurNAc(oyl-L-Ala-D-gamma-Glu-L-Lys-D-Ala-D-Ala) + di-trans,poly-cis-Undecaprenyl phosphate <=> UMP + MurAc(oyl-L-Ala-D-gamma-Glu-L-Lys-D-Ala-D-Ala)-diphospho-undecaprenol (R05629, EC 2.7.8.13). Catalysed by phospho-N-acetylmuramoyl-pentapeptide-transferase: F7R28_06515.
MurAc(oyl-L-Ala-D-gamma-Glu-L-Lys-D-Ala-D-Ala)-diphospho-undecaprenol <=> Undecaprenyl-diphospho-N-acetylmuramoyl-(N-acetylglucosamine)-L-alanyl-gamma-D-glutamyl-L-lysyl-D-alanyl-D-alanine. MurAc(oyl-L-Ala-D-gamma-Glu-L-Lys-D-Ala-D-Ala)-diphospho-undecaprenol + UDP-N-acetyl-alpha-D-glucosamine <=> Undecaprenyl-diphospho-N-acetylmuramoyl-(N-acetylglucosamine)-L-alanyl-gamma-D-glutamyl-L-lysyl-D-alanyl-D-alanine + UDP (R05662, EC 2.4.1.227). Catalysed by UDP-N-acetylglucosamine--N-acetylmuramyl-(pentapeptide) pyrophosphoryl-undecaprenol N-acetylglucosamine transferase: murG.
XTP <=> Xanthosine 5'-phosphate. XTP + H2O <=> Xanthosine 5'-phosphate + Diphosphate (R02720, EC 3.6.1.66). Catalysed by XTP/dITP diphosphohydrolase: rdgB.
Pantetheine <=> Pantetheine 4'-phosphate. ATP + Pantetheine <=> ADP + Pantetheine 4'-phosphate (R02971, EC 2.7.1.33). Catalysed by type III pantothenate kinase: F7R28_05485.
Vinylacetyl-CoA <=> Crotonoyl-CoA (R03031, EC 5.3.3.3). Catalysed by 4-hydroxybutyryl-CoA dehydratase / vinylacetyl-CoA-Delta-isomerase: F7R28_12325.
UDP-N-acetylmuramoyl-L-alanine <=> UDP-N-acetylmuramate. ATP + UDP-N-acetylmuramate + L-Alanine <=> ADP + Orthophosphate + UDP-N-acetylmuramoyl-L-alanine (R03193, EC 6.3.2.8). Catalysed by UDP-N-acetylmuramate--alanine ligase: F7R28_06535.
4-Trimethylammoniobutanal <=> 4-Trimethylammoniobutanoate. 4-Trimethylammoniobutanal + NAD+ + H2O <=> 4-Trimethylammoniobutanoate + NADH + H+ (R03283, EC 1.2.1.3). Catalysed by aldehyde dehydrogenase (NAD+): F7R28_14095, F7R28_14905.
2-Carboxy-2,5-dihydro-5-oxofuran-2-acetate <=> 3-Carboxy-cis,cis-muconate (R03307, EC 5.5.1.2). Catalysed by 3-carboxy-cis,cis-muconate cycloisomerase: pcaB (F7R28_09830).
3-Carboxy-cis,cis-muconate <=> 3,4-Dihydroxybenzoate. 3,4-Dihydroxybenzoate + Oxygen <=> 3-Carboxy-cis,cis-muconate (R01631, EC 1.13.11.3). Catalysed by protocatechuate 3,4-dioxygenase, alpha subunit: pcaG (F7R28_05250); protocatechuate 3,4-dioxygenase, beta subunit: pcaH (F7R28_05245).
2-Carboxy-2,5-dihydro-5-oxofuran-2-acetate <=> 2-Oxo-2,3-dihydrofuran-5-acetate. 2-Carboxy-2,5-dihydro-5-oxofuran-2-acetate <=> 2-Oxo-2,3-dihydrofuran-5-acetate + CO2 (R03470, EC 4.1.1.44). Catalysed by 4-carboxymuconolactone decarboxylase: F7R28_03680, F7R28_09835, F7R28_10085, F7R28_16165.
3'-AMP <=> Adenosine. 3'-AMP + H2O <=> Adenosine + Orthophosphate (R01562, EC 3.1.3.6). Catalysed by 5'/3'-nucleotidase: surE.
3'-UMP <=> Uridine. 3'-UMP + H2O <=> Uridine + Orthophosphate (R01877, EC 3.1.3.6). Catalysed by 5'/3'-nucleotidase: surE.
Cyanate <=> Carbamate. Cyanate + H+ + HCO3- <=> CO2 + Carbamate (R03546, EC 4.2.1.104). Catalysed by cyanate lyase: cynS (F7R28_04095).
Carbamate <=> Carbamoyl phosphate. ATP + Carbamate <=> ADP + Carbamoyl phosphate (R01395, EC 6.3.5.5). Catalysed by carbamoyl-phosphate synthase large subunit: carB; carbamoyl-phosphate synthase small subunit: carA.
Hydrogen selenide <=> Selenophosphoric acid. ATP + Hydrogen selenide + H2O <=> AMP + Selenophosphoric acid + Orthophosphate (R03595, EC 2.7.9.3). Catalysed by selenide, water dikinase: selD (F7R28_09115).
Linoleate <=> Phosphatidylcholine. Phosphatidylcholine + H2O <=> 1-Acyl-sn-glycero-3-phosphocholine + Linoleate (R07064, EC 3.1.1.4). Catalysed by phospholipase A1/A2: F7R28_00695.
Phylloquinone <=> Phylloquinol. Phylloquinone + NADH + H+ <=> Phylloquinol + NAD+ (R03816, EC 1.6.5.2). Catalysed by NAD(P)H dehydrogenase (quinone): F7R28_18720; NAD(P)H dehydrogenase (quinone): F7R28_10325.
Glutaminyl-tRNA <=> L-Glutamyl-tRNA(Gln). Glutaminyl-tRNA + L-Glutamate + Orthophosphate + ADP <=> L-Glutamyl-tRNA(Gln) + L-Glutamine + ATP + H2O (R03905, EC 6.3.5.7). Catalysed by aspartyl-tRNA(Asn)/glutamyl-tRNA(Gln) amidotransferase subunit A: gatA (F7R28_03745), F7R28_11995; aspartyl-tRNA(Asn)/glutamyl-tRNA(Gln) amidotransferase subunit B: gatB (F7R28_03740); aspartyl-tRNA(Asn)/glutamyl-tRNA(Gln) amidotransferase subunit C: gatC (F7R28_03750).
3'-CMP <=> Cytidine. 3'-CMP + H2O <=> Cytidine + Orthophosphate (R02370, EC 3.1.3.6). Catalysed by 5'/3'-nucleotidase: surE.
3-Hydroxyisovaleryl-CoA <=> 3-Methylcrotonyl-CoA. 3-Hydroxyisovaleryl-CoA <=> 3-Methylcrotonyl-CoA + H2O (R04137, EC 4.2.1.17). Catalysed by enoyl-CoA hydratase: F7R28_06765; 3-hydroxyacyl-CoA dehydrogenase / enoyl-CoA hydratase / 3-hydroxybutyryl-CoA epimerase: F7R28_12675.
2-Aminoethylphosphonate <=> Phosphonoacetaldehyde. 2-Aminoethylphosphonate + Pyruvate <=> Phosphonoacetaldehyde + L-Alanine (R04152, EC 2.6.1.37). Catalysed by 2-aminoethylphosphonate-pyruvate transaminase: F7R28_01885.
(2S,3S)-3-Hydroxy-2-methylbutanoyl-CoA <=> 2-Methylacetoacetyl-CoA. (2S,3S)-3-Hydroxy-2-methylbutanoyl-CoA + NAD+ <=> 2-Methylacetoacetyl-CoA + NADH + H+ (R04203, EC 1.1.1.35). Catalysed by 3-hydroxyacyl-CoA dehydrogenase / enoyl-CoA hydratase / 3-hydroxybutyryl-CoA epimerase: F7R28_12675.
(2S,3S)-3-Hydroxy-2-methylbutanoyl-CoA <=> 2-Methylbut-2-enoyl-CoA. (2S,3S)-3-Hydroxy-2-methylbutanoyl-CoA <=> 2-Methylbut-2-enoyl-CoA + H2O (R04204, EC 4.2.1.17). Catalysed by enoyl-CoA hydratase: F7R28_06765; 3-hydroxyacyl-CoA dehydrogenase / enoyl-CoA hydratase / 3-hydroxybutyryl-CoA epimerase: F7R28_12675.
2-Methylbut-2-enoyl-CoA <=> (S)-2-Methylbutanoyl-CoA. (S)-2-Methylbutanoyl-CoA + Acceptor <=> 2-Methylbut-2-enoyl-CoA + Reduced acceptor (R03172, EC 1.3.8.1, 1.3.8.7). Catalysed by butyryl-CoA dehydrogenase: F7R28_00175; acyl-CoA dehydrogenase: F7R28_00105, F7R28_06240, F7R28_12945.
3-(3-Hydroxyphenyl)propanoic acid <=> 3-(2,3-Dihydroxyphenyl)propanoate. 3-(3-Hydroxyphenyl)propanoic acid + Oxygen + NADH + H+ <=> 3-(2,3-Dihydroxyphenyl)propanoate + H2O + NAD+ (R06786, EC 1.14.13.127). Catalysed by 3-(3-hydroxy-phenyl)propionate hydroxylase: F7R28_07715, F7R28_12765, F7R28_18880.
5-Hydroxyindoleacetaldehyde <=> 5-Hydroxyindoleacetate. 5-Hydroxyindoleacetaldehyde + NAD+ + H2O <=> 5-Hydroxyindoleacetate + H+ + NADH (R04903, EC 1.2.1.3). Catalysed by aldehyde dehydrogenase (NAD+): F7R28_14095, F7R28_14905.
L-Selenocystathionine <=> Selenohomocysteine. L-Selenocystathionine + H2O <=> Selenohomocysteine + Ammonia + Pyruvate (R04941, EC 4.4.1.13). Catalysed by cysteine-S-conjugate beta-lyase: metC, F7R28_12600.
Selenohomocysteine <=> L-Selenomethionine. Selenohomocysteine + 5-Methyltetrahydropteroyltri-L-glutamate <=> L-Selenomethionine + Tetrahydropteroyltri-L-glutamate (R09365, EC 2.1.1.13, 2.1.1.14). Catalysed by 5-methyltetrahydrofolate--homocysteine methyltransferase: F7R28_03300, metH; 5-methyltetrahydropteroyltriglutamate--homocysteine methyltransferase: F7R28_17630.
L-Selenomethionine <=> Selenomethionyl-tRNA(Met). ATP + L-Selenomethionine + tRNA(Met) <=> AMP + Diphosphate + Selenomethionyl-tRNA(Met) (R04773, EC 6.1.1.10). Catalysed by methionyl-tRNA synthetase: metG (F7R28_19695).
Guanosine 3'-phosphate <=> Guanosine. Guanosine 3'-phosphate + H2O <=> Guanosine + Orthophosphate (R02148, EC 3.1.3.6). Catalysed by 5'/3'-nucleotidase: surE.
trans-3-Chloroacrylic acid <=> trans-3-Chloroallyl aldehyde. trans-3-Chloroallyl aldehyde + H2O <=> trans-3-Chloroacrylic acid + 2 H+ (R05237, EC 1.2.1.3). Catalysed by aldehyde dehydrogenase (NAD+): F7R28_14095, F7R28_14905.
trans-3-Chloroallyl aldehyde <=> trans-3-Chloro-2-propene-1-ol. trans-3-Chloro-2-propene-1-ol + NAD+ <=> trans-3-Chloroallyl aldehyde + NADH + H+ (R05233, EC 1.1.1.1). Catalysed by S-(hydroxymethyl)glutathione dehydrogenase / alcohol dehydrogenase: F7R28_16200.
trans-3-Chloro-2-propene-1-ol <=> trans-1,3-Dichloropropene. trans-1,3-Dichloropropene + H2O <=> trans-3-Chloro-2-propene-1-ol + Hydrochloric acid (R05367, EC 3.8.1.5). Catalysed by haloalkane dehalogenase: tadA (F7R28_14115).
cis-3-Chloroacrylic acid <=> cis-3-Chloroallyl aldehyde. cis-3-Chloroallyl aldehyde + H2O <=> cis-3-Chloroacrylic acid + 2 H+ (R05238, EC 1.2.1.3). Catalysed by aldehyde dehydrogenase (NAD+): F7R28_14095, F7R28_14905.
cis-3-Chloroallyl aldehyde <=> cis-3-Chloro-2-propene-1-ol. cis-3-Chloro-2-propene-1-ol + NAD+ <=> cis-3-Chloroallyl aldehyde + NADH + H+ (R05234, EC 1.1.1.1). Catalysed by S-(hydroxymethyl)glutathione dehydrogenase / alcohol dehydrogenase: F7R28_16200.
cis-3-Chloro-2-propene-1-ol <=> cis-1,3-Dichloropropene. cis-1,3-Dichloropropene + H2O <=> cis-3-Chloro-2-propene-1-ol + Hydrochloric acid (R05368, EC 3.8.1.5). Catalysed by haloalkane dehalogenase: tadA.
Chloroacetic acid <=> Chloroacetaldehyde. Chloroacetaldehyde + NAD+ + H2O <=> Chloroacetic acid + NADH + H+ (R05286, EC 1.2.1.3). Catalysed by aldehyde dehydrogenase (NAD+): F7R28_14095, F7R28_14905.
2-Chloroethanol <=> 1,2-Dichloroethane. 1,2-Dichloroethane + H2O <=> 2-Chloroethanol + Hydrochloric acid (R05284, EC 3.8.1.5). Catalysed by haloalkane dehalogenase: tadA.
Chloroacetic acid <=> Glycolate. Chloroacetic acid + H2O <=> Glycolate + Hydrochloric acid (R05287, EC 3.8.1.2, 3.8.1.3). Catalysed by 2-haloacid dehalogenase: F7R28_01145; haloacetate dehalogenase: F7R28_01005, F7R28_15855.
cis-2-Chloro-4-carboxymethylenebut-2-en-1,4-olide <=> 2-Chloromaleylacetate. cis-2-Chloro-4-carboxymethylenebut-2-en-1,4-olide + H2O <=> 2-Chloromaleylacetate (R05511, EC 3.1.1.45). Catalysed by carboxymethylenebutenolidase: F7R28_09030.
1-Carboxybiuret <=> Urea-1,3-dicarboxylate. 1-Carboxybiuret + H2O <=> Urea-1,3-dicarboxylate + Ammonia (R12333, EC 3.5.1.131). Catalysed by 1-carboxybiuret hydrolase: F7R28_01110.
D-Galactarate <=> 5-Dehydro-4-deoxy-D-glucarate. D-Galactarate <=> 5-Dehydro-4-deoxy-D-glucarate + H2O (R05608, EC 4.2.1.42). Catalysed by galactarate dehydratase: garD (F7R28_16090).
L-Allothreonine <=> Glycine. L-Allothreonine <=> Glycine + Acetaldehyde (R06171, EC 4.1.2.48). Catalysed by threonine aldolase: ltaE.
(R,R)-Tartaric acid <=> 2-Hydroxy-3-oxosuccinate. (R,R)-Tartaric acid + NAD+ <=> 2-Hydroxy-3-oxosuccinate + NADH + H+ (R06180, EC 1.1.1.93). Catalysed by tartrate dehydrogenase/decarboxylase / D-malate dehydrogenase: F7R28_15850.
1-(1-Alkenyl)-sn-glycero-3-phosphoethanolamine <=> O-1-Alk-1-enyl-2-acyl-sn-glycero-3-phosphoethanolamine. O-1-Alk-1-enyl-2-acyl-sn-glycero-3-phosphoethanolamine + H2O <=> 1-(1-Alkenyl)-sn-glycero-3-phosphoethanolamine + Carboxylate (R07379, EC 3.1.1.4). Catalysed by phospholipase A1/A2: F7R28_00695.
4-Fluoromuconolactone <=> 2-Maleylacetate. 4-Fluoromuconolactone + H2O <=> 2-Maleylacetate + Hydrofluoric acid (R08121, EC 3.1.1.45). Catalysed by carboxymethylenebutenolidase: F7R28_09030.
2-Dehydro-3-deoxy-L-fuconate <=> 2,4-Diketo-3-deoxy-L-fuconate. 2-Dehydro-3-deoxy-L-fuconate + NAD+ <=> 2,4-Diketo-3-deoxy-L-fuconate + NADH + H+ (R10690, EC 1.1.1.434). Catalysed by 2-dehydro-3-deoxy-L-fuconate 4-dehydrogenase: F7R28_06080.
Propan-2-ol <=> Acetone. Propan-2-ol + NAD+ <=> Acetone + NADH + H+ (R10703, EC 1.1.1.-). Catalysed by alcohol dehydrogenase: F7R28_02200.
(S)-2-Aminobutanoate <=> 2-Oxobutanoate. (S)-2-Aminobutanoate + 2-Oxoglutarate <=> 2-Oxobutanoate + L-Glutamate (R10991, EC 2.6.1.42). Catalysed by branched-chain amino acid aminotransferase: F7R28_03660.
(S)-2-Aminobutanoate <=> gamma-L-Glutamyl-L-2-aminobutyrate. ATP + L-Glutamate + (S)-2-Aminobutanoate <=> ADP + Orthophosphate + gamma-L-Glutamyl-L-2-aminobutyrate (R10993, EC 6.3.2.2). Catalysed by glutamate---cysteine ligase: gshA, F7R28_17280.
gamma-L-Glutamyl-L-2-aminobutyrate <=> Ophthalmate. ATP + gamma-L-Glutamyl-L-2-aminobutyrate + Glycine <=> ADP + Orthophosphate + Ophthalmate (R10994, EC 6.3.2.3). Catalysed by glutathione synthase: gshB.
H. pylori KDO2-lipid IVA <=> Stearoyl-KDO2-lipid IVA. Octadecanoyl-[acyl-carrier protein] + H. pylori KDO2-lipid IVA <=> Stearoyl-KDO2-lipid IVA + Acyl-carrier protein (R12193, EC 2.3.1.-). Catalysed by Kdo2-lipid IVA lauroyltransferase/acyltransferase: F7R28_20460, F7R28_20465.
Acyl-[acyl-carrier protein] <=> Acyl phosphate. Acyl-[acyl-carrier protein] + Orthophosphate <=> Acyl phosphate + Acyl-carrier protein (R12240, EC 2.3.1.274). Catalysed by phosphate acyltransferase: plsX (F7R28_18465).
Acyl-[acyl-carrier protein] + Malonyl-[acyl-carrier protein] <=> 3-Oxoacyl-[acyl-carrier protein] + CO2 + Acyl-carrier protein (R02768, EC 2.3.1.179). Catalysed by 3-oxoacyl-[acyl-carrier-protein] synthase II: fabF.
1,3,4,6-Tetrachloro-1,4-cyclohexadiene + H2O <=> 2,4,5-Trichloro-2,5-cyclohexadiene-1-ol + Hydrochloric acid (R05369, EC 3.8.1.5). Catalysed by haloalkane dehalogenase: tadA.
2,4,5-Trichloro-2,5-cyclohexadiene-1-ol + H2O <=> 2,5-Dichloro-2,5-cyclohexadiene-1,4-diol + Hydrochloric acid (R05370, EC 3.8.1.5). Catalysed by haloalkane dehalogenase: tadA.

[Other genes on the map]
F7R28_08220: hypothetical protein [K00404; EC 7.1.1.9]
ccoN (F7R28_13940): cytochrome-c oxidase, cbb3-type subunit I [K00404; EC 7.1.1.9]
F7R28_08215: cytochrome-c oxidase [K00405]
ccoO (F7R28_13935): cytochrome-c oxidase, cbb3-type subunit II [K00405]
ccoP (F7R28_13925): cytochrome-c oxidase, cbb3-type subunit III [K00406]
F7R28_13930: CcoQ/FixQ family Cbb3-type cytochrome c oxidase assembly chaperone [K00407]
petA (F7R28_20170): ubiquinol-cytochrome c reductase iron-sulfur subunit [K00411; EC 7.1.1.8]
F7R28_20165: cytochrome bc complex cytochrome b subunit [K00412]
F7R28_20160: cytochrome c1 [K00413]
F7R28_19080: acyl-CoA desaturase [K00507; EC 1.14.19.1]
atpB (F7R28_04360): F0F1 ATP synthase subunit A [K02108]
F7R28_04370: F0F1 ATP synthase subunit B [K02109]
atpE (F7R28_04365): F0F1 ATP synthase subunit C [K02110]
atpE (F7R28_17565): F0F1 ATP synthase subunit C [K02110]
F7R28_04380: F0F1 ATP synthase subunit alpha [K02111; EC 7.1.2.2, 7.2.2.1]
atpD (F7R28_04390): F0F1 ATP synthase subunit beta [K02112; EC 7.1.2.2, 7.2.2.1]
F7R28_04375: F0F1 ATP synthase subunit delta [K02113]
F7R28_04395: F0F1 ATP synthase subunit epsilon [K02114]
atpG (F7R28_04385): F0F1 ATP synthase subunit gamma [K02115]
F7R28_07185: cytochrome c oxidase assembly protein [K02258]
ctaD (F7R28_07180): cytochrome c oxidase subunit I [K02274; EC 7.1.1.9]
coxB (F7R28_07175): cytochrome c oxidase subunit II [K02275; EC 7.1.1.9]
F7R28_07195: cytochrome c oxidase subunit 3 [K02276; EC 7.1.1.9]
F7R28_15250: ribose ABC transporter [K02431; EC 5.1.3.29]
F7R28_17455: 2Fe-2S iron-sulfur cluster binding domain-containing protein [K02639]
waaC (F7R28_08705): lipopolysaccharide heptosyltransferase I [K02841; EC 2.4.99.23]
waaF (F7R28_03675): lipopolysaccharide heptosyltransferase II [K02843; EC 2.4.99.24]
F7R28_06500: penicillin-binding protein 2 [K03587; EC 3.4.16.4]
F7R28_06585: monofunctional biosynthetic peptidoglycan transglycosylase [K03814; EC 2.4.99.28]
F7R28_17555: NAD(P)/FAD-dependent oxidoreductase [K03885; EC 1.6.5.9]
F7R28_15435: penicillin-binding protein [K05366; EC 2.4.99.28, 3.4.16.4]
F7R28_20400: PBP1A family penicillin-binding protein [K05366; EC 2.4.99.28, 3.4.16.4]
pbpC (F7R28_18680): penicillin-binding protein 1C [K05367; EC 2.4.99.28]
mrdA (F7R28_03770): penicillin-binding protein 2 [K05515; EC 3.4.16.4]
F7R28_03930: D-alanyl-D-alanine carboxypeptidase [K07258; EC 3.4.16.4]
dacB (F7R28_01340): D-alanyl-D-alanine carboxypeptidase/D-alanyl-D-alanine-endopeptidase [K07259; EC 3.4.16.4, 3.4.21.-]
F7R28_10775: c-type cytochrome [K08738]
F7R28_18745: c-type cytochrome [K08738]

[Modules complete in this genome]
Valine/isoleucine biosynthesis, pyruvate => valine / 2-oxobutanoate => isoleucine (M00019)
Serine biosynthesis, glycerate-3P => serine (M00020)
Cysteine biosynthesis, serine => cysteine (M00021)
Shikimate pathway, phosphoenolpyruvate + erythrose-4P => chorismate (M00022)
Tryptophan biosynthesis, chorismate => tryptophan (M00023)
Phenylalanine biosynthesis, chorismate => phenylpyruvate => phenylalanine (M00024)
Tyrosine biosynthesis, chorismate => HPP => tyrosine (M00025)
Riboflavin biosynthesis, plants and bacteria, GTP => riboflavin/FMN/FAD (M00125)
Tetrahydrofolate biosynthesis, GTP => THF (M00126)
Histidine biosynthesis, PRPP => histidine (M00026)
Ornithine biosynthesis, glutamate => ornithine (M00028)
De novo purine biosynthesis, PRPP + glutamine => IMP (M00048)
Adenine ribonucleotide biosynthesis, IMP => ADP,ATP (M00049)
Guanine ribonucleotide biosynthesis, IMP => GDP,GTP (M00050)
Pyrimidine ribonucleotide biosynthesis, UMP => UDP/UTP,CDP/CTP (M00052)
Cytochrome c oxidase, cbb3-type (M00156)
Deoxyribonucleotide biosynthesis, ADP/GDP/CDP/UDP => dATP/dGTP/dCTP/dUTP (M00053)
beta-Oxidation, acyl-CoA synthesis (M00086)
CMP-KDO biosynthesis, ribulose-5P => CMP-KDO (M00063)
ADP-LDmanHep biosynthesis, sedoheptulose-7P => ADP-LDmanHep (M00064)
Tyrosine degradation, tyrosine => homogentisate (M00044)
Histidine degradation, histidine => N-formiminoglutamate => glutamate (M00045)
Succinate dehydrogenase, prokaryotes (M00149)
Citrate cycle, first carbon oxidation, oxaloacetate => 2-oxoglutarate (M00010)
Glyoxylate cycle (M00012)
Glycolysis, core module involving three-carbon compounds (M00002)
Gluconeogenesis, oxaloacetate => fructose-6P (M00003)
PRPP biosynthesis, ribose-5P => PRPP (M00005)
NAD biosynthesis, aspartate => quinolinate => NAD (M00115)
Glutathione biosynthesis, glutamate => glutathione (M00118)
Pantothenate biosynthesis, valine/L-aspartate => pantothenate (M00119)
Pentose phosphate pathway, non-oxidative phase, fructose-6P => ribose-5P (M00007)
Proline biosynthesis, glutamate => proline (M00015)
Lysine biosynthesis, succinyl-DAP pathway, aspartate => lysine (M00016)
Threonine biosynthesis, aspartate => homoserine => threonine (M00018)
Coenzyme A biosynthesis, pantothenate => CoA (M00120)
Heme biosynthesis, plants and bacteria, glutamate => heme (M00121)
Cobalamin biosynthesis, cobyrinate a,c-diamide => cobalamin (M00122)
Cytochrome bc1 complex respiratory unit (M00151)
Cytochrome c oxidase, prokaryotes (M00155)
Glycine cleavage system (M00621)
Assimilatory nitrate reduction, nitrate => ammonia (M00531)
Sulfur oxidation, SOX system, thiosulfate => sulfate (M00595)
Isoleucine biosynthesis, threonine => 2-oxobutanoate => isoleucine (M00570)
F-type ATPase, prokaryotes and chloroplasts (M00157)
Leucine biosynthesis, 2-oxoisovalerate => 2-oxoisocaproate (M00432)
Fatty acid biosynthesis, initiation (M00082)
Fatty acid biosynthesis, elongation (M00083)
CAM (Crassulacean acid metabolism), dark (M00168)
Pyruvate oxidation, pyruvate => acetyl-CoA (M00307)
Phthalate degradation, phthalate => protocatechuate (M00623)
beta-Oxidation (M00087)
Phosphatidylethanolamine (PE) biosynthesis, PA => PS => PE (M00093)
Arginine biosynthesis, ornithine => arginine (M00844)
dTDP-L-Rha biosynthesis, Glc-1P => dTDP-L-Rha (M00793)
Lipoic acid biosynthesis, plants and bacteria, octanoyl-ACP => dihydrolipoyl-E2/H (M00881)
Molybdenum cofactor biosynthesis, GTP => molybdenum cofactor (M00880)
Pyrimidine deoxyribonucleotide biosynthesis, UDP => dTTP (M00938)
Proline degradation, proline => glutamate (M00970)
Guanine ribonucleotide degradation, GMP => Urate (M00959)
UDP-GlcNAc biosynthesis, prokaryotes, Fru-6P => UDP-GlcNAc (M00909)
Adenine ribonucleotide degradation, AMP => Urate (M00958)
Thiamine salvage pathway, HMP/HET => TMP (M00899)
UDP-MurNAc biosynthesis, Fru-6P => UDP-MurNAc (M00995)
GDP-L-Fuc biosynthesis, GDP-Man => GDP-L-Fuc (M01016)
PreQ1 biosynthesis, GTP => 7-Aminomethyl-7-deazaguanine (M00988)
UDP-QuiNAc biosynthesis, UDP-GlcNAc => UDP-QuiNAc (M01009)
UDP-MurNAc biosynthesis, anhMurNAc => UDP-MurNAc (M00996)
Sulfide oxidation, sulfide => sulfur (M00985)
GDP-Man biosynthesis, Fru-6P => GDP-Man (M01000)
dTDP-Qui4NAc biosynthesis, Glc-1P => dTDP-Qui4NAc (M01026)

[Related pathways]
Glycolysis / Gluconeogenesis; Citrate cycle (TCA cycle); Pentose phosphate pathway; Pentose and glucuronate interconversions; Fructose and mannose metabolism; Galactose metabolism; Ascorbate and aldarate metabolism; Fatty acid biosynthesis; Fatty acid degradation; Ubiquinone and other terpenoid-quinone biosynthesis; Oxidative phosphorylation; Arginine biosynthesis; Purine metabolism; Pyrimidine metabolism; Alanine, aspartate and glutamate metabolism; Glycine, serine and threonine metabolism; Monobactam biosynthesis; Cysteine and methionine metabolism; Valine, leucine and isoleucine degradation; Valine, leucine and isoleucine biosynthesis; Lysine biosynthesis; Lysine degradation; Penicillin and cephalosporin biosynthesis; Arginine and proline metabolism; Carbapenem biosynthesis; Histidine metabolism; Tyrosine metabolism; Phenylalanine metabolism; Chlorocyclohexane and chlorobenzene degradation; Benzoate degradation; Fluorobenzoate degradation; Tryptophan metabolism; Phenylalanine, tyrosine and tryptophan biosynthesis; Novobiocin biosynthesis; Phenazine biosynthesis; beta-Alanine metabolism; Phosphonate and phosphinate metabolism; Selenocompound metabolism; Cyanoamino acid metabolism; D-Amino acid metabolism; Glutathione metabolism; Starch and sucrose metabolism; Amino sugar and nucleotide sugar metabolism; Streptomycin biosynthesis; Polyketide sugar unit biosynthesis; Acarbose and validamycin biosynthesis; Lipopolysaccharide biosynthesis; O-Antigen nucleotide sugar biosynthesis; Exopolysaccharide biosynthesis; Peptidoglycan biosynthesis; Teichoic acid biosynthesis; Glycerolipid metabolism; Inositol phosphate metabolism; Glycerophospholipid metabolism; Ether lipid metabolism; alpha-Linolenic acid metabolism; Pyruvate metabolism; Dioxin degradation; Xylene degradation; Toluene degradation; Polycyclic aromatic hydrocarbon degradation; Chloroalkane and chloroalkene degradation; Naphthalene degradation; Aminobenzoate degradation; Glyoxylate and dicarboxylate metabolism; Nitrotoluene degradation; Propanoate metabolism; Styrene degradation; Butanoate metabolism; C5-Branched dibasic acid metabolism; One carbon pool by folate; Methane metabolism; Carbon fixation by Calvin cycle; Other carbon fixation pathways; Thiamine metabolism; Riboflavin metabolism; Vitamin B6 metabolism; Nicotinate and nicotinamide metabolism; Pantothenate and CoA biosynthesis; Biotin metabolism; Lipoic acid metabolism; Folate biosynthesis; Atrazine degradation; Porphyrin metabolism; Terpenoid backbone biosynthesis; Carotenoid biosynthesis; Pinene, camphor and geraniol degradation; Nitrogen metabolism; Sulfur metabolism; Caprolactam degradation; Biosynthesis of unsaturated fatty acids
